One subsystem of agita_genomic (mishakula-group/Dechloromonas_agitata_GSM), a genome-scale metabolic model of an organism or community that the file does not name: 12 reactions and 11 genes.
The model file names no subsystems; reactions are grouped by the subsystem or pathway that their identifiers have in BiGG, VMH, KEGG or MetaCyc, so a group may be only a fragment of its pathway.

1. (2R,3S)-3-methylmalate:NAD+ oxidoreductase, EC 1.1.1.85
   NAD0 [agitata_c] + D-erythro-3-Methylmalate0 [agitata_c] + 0.01 agitata_rxn00735_agitata_c0_agitata_c lower bound [fraction_reaction] => 2-Oxobutyrate0 [agitata_c] + CO20 [agitata_c] + NADH0 [agitata_c]
   Genes: agitata_NZ_KI912532_1_104823_103774 or agitata_NZ_KI912532_1_2012443_2011376

2. pyruvate:2-oxobutanoate acetaldehydetransferase (decarboxylating), EC 2.2.1.6, 4.1.3.18
   2-Oxobutyrate0 [agitata_c] + H+0 [agitata_c] + Pyruvate0 [agitata_c] + 0.01 agitata_rxn08043_agitata_c0_agitata_c upper bound [fraction_reaction] => CO20 [agitata_c] + 2-Aceto-2-hydroxybutanoate0 [agitata_c]
   Genes: (agitata_NZ_KI912532_1_2337669_2335999 or agitata_NZ_KI912532_1_3446286_3444598) and agitata_NZ_KI912532_1_3444569_3444081

3. (S)-2-Aceto-2-hydroxybutanoate:NADP+ oxidoreductase (isomerizing), EC 1.1.1.86, 1.1.1.89
   2-Aceto-2-hydroxybutanoate0 [agitata_c] + 0.01 agitata_rxn03436_agitata_c0_agitata_c upper bound [fraction_reaction] <=> (R)-3-Hydroxy-3-methyl-2-oxopentanoate0 [agitata_c] + 0.01 agitata_rxn03436_agitata_c0_agitata_c lower bound [fraction_reaction]
   Genes: agitata_NZ_KI912532_1_3444052_3443039

4. (R)-2,3-Dihydroxy-3-methylpentanoate:NADP+ oxidoreductase (isomerizing), EC 1.1.1.86, 1.1.1.89
   2,3-Dihydroxy-3-methylvalerate0 [agitata_c] + NADP0 [agitata_c] + 0.01 agitata_rxn03435_agitata_c0_agitata_c upper bound [fraction_reaction] <=> (R)-3-Hydroxy-3-methyl-2-oxopentanoate0 [agitata_c] + H+0 [agitata_c] + NADPH0 [agitata_c] + 0.01 agitata_rxn03435_agitata_c0_agitata_c lower bound [fraction_reaction]
   Genes: agitata_NZ_KI912532_1_3444052_3443039

5. (R)-2,3-Dihydroxy-3-methylbutanoate:NADP+ oxidoreductase (isomerizing), EC 1.1.1.86, 1.1.1.89
   2,3-Dihydroxy-isovalerate0 [agitata_c] + NADP0 [agitata_c] + 0.01 agitata_rxn03068_agitata_c0_agitata_c upper bound [fraction_reaction] <=> 2-Oxo-3-hydroxyisovalerate0 [agitata_c] + H+0 [agitata_c] + NADPH0 [agitata_c] + 0.01 agitata_rxn03068_agitata_c0_agitata_c lower bound [fraction_reaction]
   Genes: agitata_NZ_KI912532_1_3444052_3443039

6. (S)-2-Acetolactate methylmutase, EC 1.1.1.86, 1.1.1.89
   (S)-2-Acetolactate0 [agitata_c] + 0.01 agitata_rxn15511_agitata_c0_agitata_c upper bound [fraction_reaction] <=> 2-Oxo-3-hydroxyisovalerate0 [agitata_c] + 0.01 agitata_rxn15511_agitata_c0_agitata_c lower bound [fraction_reaction]
   Genes: agitata_NZ_KI912532_1_3444052_3443039

7. L-Valine:tRNAVal ligase (AMP-forming), EC 6.1.1.9
   ATP0 [agitata_c] + tRNA(Val)0 [agitata_c] + L-Valine0 [agitata_c] + 0.01 agitata_VALTLh_agitata_c upper bound [fraction_reaction] <=> AMP0 [agitata_c] + H+0 [agitata_c] + PPi0 [agitata_c] + L-Valyl-tRNA(Val)0 [agitata_c] + 0.01 agitata_VALTLh_agitata_c lower bound [fraction_reaction]
   Genes: agitata_NZ_KI912532_1_3452968_3455793

8. pyruvate:pyruvate acetaldehydetransferase (decarboxylating), EC 2.2.1.6, 4.1.3.18
   H+0 [agitata_c] + 2 Pyruvate0 [agitata_c] + 0.01 agitata_rxn15021_agitata_c0_agitata_c lower bound [fraction_reaction] => (S)-2-Acetolactate0 [agitata_c] + CO20 [agitata_c]
   Genes: (agitata_NZ_KI912532_1_2337669_2335999 or agitata_NZ_KI912532_1_3446286_3444598) and agitata_NZ_KI912532_1_3444569_3444081

9. L-threonine ammonia-lyase (2-oxobutanoate-forming), EC 4.3.1.19, 4.2.1.16
   L-Threonine0 [agitata_c] + 0.01 agitata_TAL_agitata_c upper bound [fraction_reaction] => 2-Oxobutyrate0 [agitata_c] + NH30 [agitata_c]
   Genes: agitata_NZ_KI912532_1_993246_991717

10. (R)-2-Methylmalate hydro-lyase, EC 4.2.1.35
   D-Citramalate0 [agitata_c] + 0.01 agitata_rxn02749_agitata_c0_agitata_c upper bound [fraction_reaction] <=> Citraconate0 [agitata_c] + H2O0 [agitata_c] + 0.01 agitata_rxn02749_agitata_c0_agitata_c lower bound [fraction_reaction]
   Genes: agitata_NZ_KI912532_1_105474_104836 and agitata_NZ_KI912532_1_107105_105714

11. (R)-2,3-Dihydroxy-3-methylpentanoate hydro-lyase, EC 4.2.1.9
   2,3-Dihydroxy-3-methylvalerate0 [agitata_c] + 0.01 agitata_rxn03437_agitata_c0_agitata_c upper bound [fraction_reaction] => 3MOP0 [agitata_c] + H2O0 [agitata_c]
   Genes: agitata_NZ_KI912532_1_537018_535171

12. (R)-2,3-Dihydroxy-3-methylbutanoate hydro-lyase, EC 4.2.1.9
   (R)-2,3-Dihydroxy-3-methylbutanoate0 [agitata_c] + 0.01 agitata_rxn15467_agitata_c0_agitata_c upper bound [fraction_reaction] => 3-Methyl-2-oxobutanoate0 [agitata_c] + H2O0 [agitata_c]
   Genes: agitata_NZ_KI912532_1_537018_535171

Subsystem: Valine, leucine and isoleucine biosynthesis